1262934.0 (lanl/friendlyNets): Purine metabolism
Organism: Prevotella sp. CAG:732
55 reactions and 37 genes.
The model file names no subsystems; reactions are grouped by the subsystem or pathway that their identifiers have in BiGG, VMH, KEGG or MetaCyc, so a group may be only a fragment of its pathway.

reaction | equation | compartment | EC | gene rule | PMID
guanosine-3',5'-bis(diphosphate) 3'-diphosphohydrolase | Guanosine 3',5'-bis(diphosphate) + H2O => GDP + PPi | cytosol | 3.1.7.2 | CDD20710.1 | -
ATP:AMP phosphotransferase | ATP + AMP + H+ <=> 2 ADP | cytosol | 2.7.4.3 | CDD19092.1 | -
2'-Deoxyguanosine 5'-triphosphate:oxydized-thioredoxin 2'-oxidoreductase | GTP + trdrd => H2O + dGTP + trdox | cytosol | 1.17.4.2 | CDD20980.1 | -
dGTP:pyruvate 2-O-phosphotransferase | dGTP + Pyruvate <=> dGDP + Phosphoenolpyruvate + H+ | cytosol | 2.7.1.40 | CDD21017.1 | -
dATP:pyruvate 2-O-phosphotransferase | Pyruvate + dATP <=> Phosphoenolpyruvate + H+ + dADP | cytosol | 2.7.1.40 | CDD21017.1 | -
ATP:dAMP phosphotransferase | ATP + H+ + dAMP <=> ADP + dADP | cytosol | 2.7.4.11, 2.7.4.3 | CDD19092.1 | -
ATP:(d)GMP phosphotransferase | ATP + H+ + dGMP <=> ADP + dGDP | cytosol | 2.7.4.12, 2.7.4.8 | CDD20399.1 | -
dGTP triphosphohydrolase | H2O + dGTP <=> Triphosphate + Deoxyguanosine | cytosol | 3.1.5.1 | CDD20672.1 | -
ATP:deoxyguanosine 5'-phosphotransferase | ATP + Deoxyguanosine => ADP + H+ + dGMP | cytosol | 2.7.1.113 | (CDD18799.1 or CDD18810.1) and (CDD18799.1 or CDD18810.1) | -
2'-Deoxyguanosine 5'-monophosphate phosphohydrolase | dGMP + H2O => Deoxyguanosine + Phosphate | cytosol | 3.1.3.5 | CDD20705.1 or CDD19943.1 or CDD20450.1 or CDD20449.1 or CDD19585.1 | -
Deoxyguanosine:orthophosphate ribosyltransferase | Phosphate + Deoxyguanosine <=> Guanine + deoxyribose-1-phosphate | cytosol | 2.4.2.1, 2.4.2.4 | CDD18747.1 or CDD19316.1 | -
guanosine:phosphate alpha-D-ribosyltransferase | Phosphate + Guanosine <=> Guanine + Ribose 1-phosphate | cytosol | 2.4.2.1, 2.4.2.15 | CDD18747.1 or CDD19316.1 | -
GMP:diphosphate 5-phospho-alpha-D-ribosyltransferase | PRPP + Guanine => PPi + H+ + GMP | cytosol | 2.4.2.22, 2.4.2.7, 2.4.2.8 | CDD19093.1 | -
Guanosine 5'-monophosphate phosphohydrolase | GMP + H2O => Guanosine + Phosphate | cytosol | 3.1.3.5 | CDD20705.1 or CDD19585.1 or CDD19943.1 or CDD20450.1 or CDD20449.1 | -
ATP:GMP phosphotransferase | ATP + H+ + GMP <=> ADP + GDP | cytosol | 2.7.4.8 | CDD20399.1 | -
Guanine aminohydrolase | H2O + H+ + Guanine => NH3 + XAN | cytosol | 3.5.4.3 | CDD20806.1 | -
XMP:pyrophosphate phosphoribosyltransferase | PRPP + XAN => PPi + H+ + XMP | cytosol | 2.4.2.22, 2.4.2.8 | CDD20803.1 | -
Xanthosine-5'-phosphate:L-glutamine amido-ligase (AMP-forming) | XMP + H2O + ATP + L-Glutamine => PPi + AMP + L-Glutamate + 3 H+ + GMP | cytosol | 6.3.5.2 | CDD18761.1 or CDD18761.1 | -
Xanthosine 5'-phosphate phosphohydrolase | H2O + XMP => Xanthosine + Phosphate | cytosol | 3.1.3.5 | CDD19585.1 or CDD19943.1 or CDD20450.1 or CDD20449.1 or CDD20705.1 | -
Xanthosine:orthophosphate ribosyltransferase | Phosphate + Xanthosine <=> XAN + Ribose 1-phosphate | cytosol | 2.4.2.-, 2.4.2.1 | CDD18747.1 or CDD19316.1 | -
inosine:phosphate alpha-D-ribosyltransferase | Phosphate + Inosine <=> Ribose 1-phosphate + HYXN | cytosol | 2.4.2.1, 2.4.2.15 | CDD18747.1 or CDD19316.1 | -
IMP:diphosphate phospho-D-ribosyltransferase | PRPP + HYXN => IMP + PPi + H+ | cytosol | 2.4.2.8 | CDD19093.1 | -
IMP:L-aspartate ligase (GDP-forming) | GTP + L-Aspartate + IMP => Phosphate + GDP + 2 H+ + Adenylosuccinate | cytosol | 6.3.4.4 | CDD20350.1 | -
N6-(1,2-dicarboxyethyl)AMP AMP-lyase (fumarate-forming) | Adenylosuccinate <=> AMP + Fumarate | cytosol | 4.3.2.2 | CDD20330.1 or CDD20330.1 | -
1-(5'-Phosphoribosyl)-5-amino-4-(N-succinocarboxamide)-imidazole AMP-lyase | SAICAR <=> H+ + Fumarate + AICAR | cytosol | 4.3.2.2 | CDD20330.1 | -
1-(5'-Phosphoribosyl)-5-amino-4-imidazolecarboxamide:pyrophosphate phosphoribosyltransferase | AICAR + PPi + H+ <=> 5-Amino-4-imidazolecarboxyamide + PRPP | cytosol | 2.4.2.7 | CDD17206.1 | -
AMP:diphosphate phospho-D-ribosyltransferase | PRPP + Adenine => PPi + AMP + H+ | cytosol | 2.4.2.7, 2.4.2.8 | CDD17206.1 | -
5-phosphoribosylamine:diphosphate phospho-alpha-D-ribosyltransferase (glutamate-amidating) | H2O + L-Glutamine + PRPP => 5-Phosphoribosylamine + PPi + L-Glutamate + H+ | cytosol | 2.4.2.14 | CDD21020.1 or CDD17362.1 | -
5-Phospho-D-ribosylamine:glycine ligase (ADP-forming) | ATP + Glycine + 5-Phosphoribosylamine => GAR + ADP + Phosphate + H+ | cytosol | 6.3.4.13 | CDD20758.1 | -
10-Formyltetrahydrofolate:5'-phosphoribosyl-5-amino-4-imidazolecarboxamide formyltransferase | 10-Formyltetrahydrofolate + AICAR <=> Tetrahydrofolate + FAICAR | cytosol | 2.1.2.3 | CDD19085.1 or CDD19831.1 | -
IMP 1,2-hydrolase (decyclizing) | H2O + IMP <=> FAICAR | cytosol | 2.1.2.3, 3.5.4.10 | CDD19831.1 | -
Inosine 5'-monophosphate phosphohydrolase | H2O + IMP => Phosphate + Inosine | cytosol | 3.1.3.5, 3.1.3.99 | CDD20705.1 or CDD19943.1 or CDD20450.1 or CDD20449.1 or CDD19585.1 | -
IMP:NAD+ oxidoreductase | H2O + NAD + IMP <=> NADH + H+ + XMP | cytosol | 1.1.1.205 | CDD19734.1 | -
Deoxyinosine:orthophosphate ribosyltransferase | Phosphate + Deoxyinosine <=> HYXN + deoxyribose-1-phosphate | cytosol | 2.4.2.1, 2.4.2.4 | CDD18747.1 or CDD19316.1 | -
Deoxyadenosine:orthophosphate ribosyltransferase | Phosphate + Deoxyadenosine <=> deoxyribose-1-phosphate + Adenine | cytosol | 2.4.2.1 | CDD18747.1 or CDD19316.1 | -
Adenosine:phosphate alpha-D-ribosyltransferase | Phosphate + Adenosine <=> Adenine + Ribose 1-phosphate | cytosol | 2.4.2.1 | CDD18747.1 or CDD19316.1 | -
2'-Deoxyguanosine 5'-triphosphate diphosphohydrolase | H2O + dGTP => PPi + 2 H+ + dGMP | cytosol | 3.6.1.-, 3.6.1.19 | CDD17003.1 | -
Adenosine 5'-monophosphate phosphohydrolase | H2O + AMP => Phosphate + Adenosine | cytosol | 3.1.3.5 | CDD19943.1 or CDD20450.1 or CDD20449.1 or CDD20705.1 | -
5-carboxyamino-1-(5-phospho-D-ribosyl)imidazole carboxymutase | 5-phosphoribosyl-5-carboxyaminoimidazole <=> 5'-Phosphoribosyl-4-carboxy-5-aminoimidazole | cytosol | 5.4.99.18 | CDD18914.1 | -
1-(5-Phosphoribosyl)-5-amino-4-carboxyimidazole:L-aspartate ligase (ADP-forming) | 5'-Phosphoribosyl-4-carboxy-5-aminoimidazole + ATP + L-Aspartate => SAICAR + ADP + Phosphate + H+ | cytosol | 6.3.2.6 | CDD17255.1 | -
ADPribose ribophosphohydrolase | ADPribose + H2O => AMP + 2 H+ + ribose-5-phosphate | cytosol | 3.6.1.-, 3.6.1.13, 3.6.1.21 | CDD19924.1 | -
GTP:pyruvate 2-O-phosphotransferase | Pyruvate + GTP => GDP + Phosphoenolpyruvate + H+ | cytosol | 2.7.1.40 | CDD21017.1 | -
ATP:GTP 3'-diphosphotransferase | ATP + GTP => Guanosine 5'-triphosphate,3'-diphosphate + AMP + 2 H+ | cytosol | 2.7.6.5 | CDD20710.1 or CDD19397.1 | -
2-(Formamido)-N1-(5-phosphoribosyl)acetamidine cyclo-ligase (ADP-forming) | 5'-Phosphoribosylformylglycinamidine + ATP => AIR + ADP + Phosphate + H+ | cytosol | 6.3.3.1 | CDD17260.1 | -
2',3'-Cyclic AMP 3'-nucleotidohydrolase | 2',3'-Cyclic AMP + H2O => 3'-AMP + H+ | cytosol | 3.1.4.16 | CDD19943.1 | -
2',3'-Cyclic GMP 3'-nucleotidohydrolase | 2',3'-Cyclic GMP + H2O => Gp + H+ | cytosol | 3.1.4.16 | CDD19943.1 | -
GTP phosphohydrolase (vesicle-releasing) | H2O + GTP => Phosphate + GDP + H+ | cytosol | 3.6.1.15, 3.6.1.5, 3.6.5.1 | CDD17737.1 | -
GTP diphosphohydrolase (diphosphate-forming) | H2O + GTP => PPi + 2 H+ + GMP | cytosol | 3.6.1.19, 3.6.1.8 | CDD17003.1 | -
2'-Deoxyguanosine 5'-diphosphate:oxidized-thioredoxin 2'-oxidoreductase | GDP + trdrd => H2O + dGDP + trdox | cytosol | 1.17.4.1 | CDD19523.1 or CDD20150.1 | -
ATP diphosphohydrolase (diphosphate-forming) | H2O + ATP => PPi + AMP + 2 H+ | cytosol | 3.6.1.8 | CDD17003.1 | -
2'-Deoxyadenosine 5'-triphosphate:oxydized-thioredoxin 2'-oxidoreductase | ATP + trdrd => H2O + dATP + trdox | cytosol | 1.17.4.2 | CDD20980.1 | -
rxn04457 | 5-Hydroxy-2-oxo-4-ureido-2,5-dihydro-1H-imidazole-5-carboxylate => (R)-Allantoin + CO2 | cytosol | - | - | -
ATP:GDP phosphotransferase | ATP + GDP => ADP + GTP | cytosol | 2.7.4.6 | - | -
ATP:deoxyadenosine 5'-phosphotransferase | ATP + Deoxyadenosine => dAMP + ADP + H+ | cytosol | 2.7.1.76 | (CDD18799.1 or CDD18810.1) and (CDD18799.1 or CDD18810.1) | -
2'-Deoxyadenosine 5'-monophosphate phosphohydrolase | H2O + dAMP => Phosphate + Deoxyadenosine | cytosol | 3.1.3.5 | CDD19943.1 or CDD20450.1 or CDD20449.1 or CDD20705.1 or CDD19585.1 | -